A KEGG organism pathway
Organism: Pseudomonas alvandae B21-020 (Prokaryotes > Bacteria > other Gammaproteobacteria > Pseudomonas)
Projected from a reference pathway through KEGG orthologs, so not all of it need apply to this organism.

Reaction sequence 1:
1. D-Fructose 6-phosphate => D-Glucosamine 6-phosphate. L-Glutamine + D-Fructose 6-phosphate <=> L-Glutamate + D-Glucosamine 6-phosphate (R00768, EC 2.6.1.16). Catalysed by glutamine---fructose-6-phosphate transaminase (isomerizing): LOY40_05465, glmS (LOY40_29165).
2. D-Glucosamine 6-phosphate <=> alpha-D-Glucosamine 1-phosphate. alpha-D-Glucosamine 1-phosphate <=> D-Glucosamine 6-phosphate (R02060, EC 5.4.2.10). Catalysed by phosphoglucosamine mutase: glmM (LOY40_04010).
3. alpha-D-Glucosamine 1-phosphate => N-Acetyl-alpha-D-glucosamine 1-phosphate. Acetyl-CoA + alpha-D-Glucosamine 1-phosphate <=> CoA + N-Acetyl-alpha-D-glucosamine 1-phosphate (R05332, EC 2.3.1.157). Catalysed by bifunctional UDP-N-acetylglucosamine pyrophosphorylase / glucosamine-1-phosphate N-acetyltransferase: glmU (LOY40_29175).
4. N-Acetyl-alpha-D-glucosamine 1-phosphate => UDP-N-acetyl-alpha-D-glucosamine. UTP + N-Acetyl-alpha-D-glucosamine 1-phosphate <=> Diphosphate + UDP-N-acetyl-alpha-D-glucosamine (R00416, EC 2.7.7.23). Catalysed by bifunctional UDP-N-acetylglucosamine pyrophosphorylase / glucosamine-1-phosphate N-acetyltransferase: glmU.
5. UDP-N-acetyl-alpha-D-glucosamine => UDP-N-acetyl-3-(1-carboxyvinyl)-D-glucosamine. Phosphoenolpyruvate + UDP-N-acetyl-alpha-D-glucosamine <=> UDP-N-acetyl-3-(1-carboxyvinyl)-D-glucosamine + Orthophosphate (R00660, EC 2.5.1.7). Catalysed by UDP-N-acetylglucosamine 1-carboxyvinyltransferase: murA (LOY40_04465).
6. UDP-N-acetyl-3-(1-carboxyvinyl)-D-glucosamine => UDP-N-acetylmuramate. UDP-N-acetylmuramate + NAD+ <=> UDP-N-acetyl-3-(1-carboxyvinyl)-D-glucosamine + NADH + H+ (R03191, EC 1.3.1.98). Catalysed by UDP-N-acetylmuramate dehydrogenase: murB (LOY40_08195). Alternatively: UDP-N-acetylmuramate + NADP+ <=> UDP-N-acetyl-3-(1-carboxyvinyl)-D-glucosamine + NADPH + H+ (R03192, EC 1.3.1.98). Catalysed by UDP-N-acetylmuramate dehydrogenase: murB.

Reaction sequence 2:
1. 1,6-Anhydro-N-acetyl-beta-muramate => N-Acetylmuramic acid 6-phosphate. ATP + 1,6-Anhydro-N-acetyl-beta-muramate + H2O <=> ADP + N-Acetylmuramic acid 6-phosphate (R12755, EC 2.7.1.170). Catalysed by anhydro-N-acetylmuramic acid kinase: LOY40_26165.
2. N-Acetylmuramic acid 6-phosphate => N-Acetylmuramate. N-Acetylmuramic acid 6-phosphate + H2O <=> N-Acetylmuramate + Orthophosphate (R11785, EC 3.1.3.105). Catalysed by N-acetyl-D-muramate 6-phosphate phosphatase: mupP (LOY40_20550).
3. N-Acetylmuramate => N-Acetylmuramic acid alpha-1-phosphate. N-Acetylmuramate + ATP <=> N-Acetylmuramic acid alpha-1-phosphate + ADP (R11024, EC 2.7.1.221). Catalysed by N-acetylmuramate 1-kinase: LOY40_26310.
4. N-Acetylmuramic acid alpha-1-phosphate => UDP-N-acetylmuramate. N-Acetylmuramic acid alpha-1-phosphate + UTP <=> UDP-N-acetylmuramate + Diphosphate (R11025, EC 2.7.7.99). Catalysed by N-acetyl-alpha-D-muramate 1-phosphate uridylyltransferase: LOY40_26305.

Reaction sequence 3:
1. alpha-D-Glucose => alpha-D-Glucose 6-phosphate. ATP + alpha-D-Glucose <=> ADP + alpha-D-Glucose 6-phosphate (R01786, EC 2.7.1.2). Catalysed by glucokinase: LOY40_22330.
2. alpha-D-Glucose 6-phosphate <=> D-Glucose 1-phosphate. D-Glucose 1-phosphate <=> alpha-D-Glucose 6-phosphate (R00959, EC 5.4.2.2). Catalysed by phosphoglucomutase: pgm (LOY40_13290).
3. D-Glucose 1-phosphate <=> UDP-glucose. UTP + D-Glucose 1-phosphate <=> Diphosphate + UDP-glucose (R00289, EC 2.7.7.9). Catalysed by UTP--glucose-1-phosphate uridylyltransferase: galU (LOY40_11295).

Reaction sequence 4:
1. UDP-glucose => UDP-glucuronate. UDP-glucose + H2O + 2 NAD+ <=> UDP-glucuronate + 2 NADH + 2 H+ (R00286, EC 1.1.1.22). Catalysed by UDPglucose 6-dehydrogenase: LOY40_14205, LOY40_19255.
2. UDP-glucuronate <=> UDP-D-galacturonate (R01385, EC 5.1.3.6). Catalysed by UDP-glucuronate 4-epimerase: LOY40_14145, LOY40_19260.

Reaction sequence 5 (genes listed for only part of it):
1. D-Fructose 6-phosphate <=> D-Mannose 6-phosphate. D-Mannose 6-phosphate <=> D-Fructose 6-phosphate (R00772, EC 5.3.1.8). Catalysed by mannose-1-phosphate guanylyltransferase / mannose-6-phosphate isomerase: LOY40_05175.
2. D-Mannose 6-phosphate <=> D-Mannose 1-phosphate. Reaction R01818. No gene is listed for this step.
3. D-Mannose 1-phosphate <=> GDP-mannose. GTP + D-Mannose 1-phosphate <=> Diphosphate + GDP-mannose (R00885, EC 2.7.7.13). Catalysed by mannose-1-phosphate guanylyltransferase: LOY40_20415; mannose-1-phosphate guanylyltransferase / mannose-6-phosphate isomerase: LOY40_05175.

Further reactions:
UDP-glucose <=> UDP-alpha-D-galactose (R00291, EC 5.1.3.2). Catalysed by UDP-glucose 4-epimerase: LOY40_25790.
UDP-N-acetyl-alpha-D-glucosamine <=> UDP-N-acetyl-D-mannosamine (R00420, EC 5.1.3.14). Catalysed by UDP-N-acetylglucosamine 2-epimerase (non-hydrolysing): wecB (LOY40_16540).
N-Acetyl-D-glucosamine 6-phosphate => D-Glucosamine 6-phosphate. N-Acetyl-D-glucosamine 6-phosphate + H2O <=> D-Glucosamine 6-phosphate + Acetate (R02059, EC 3.5.1.25). Catalysed by N-acetylglucosamine-6-phosphate deacetylase: nagA (LOY40_05470).
N-Acetyl-D-glucosamine => N-Acetyl-D-glucosamine 6-phosphate. Protein N(pi)-phospho-L-histidine + N-Acetyl-D-glucosamine <=> Protein histidine + N-Acetyl-D-glucosamine 6-phosphate (R05199, EC 2.7.1.193). Catalysed by N-acetylglucosamine PTS system EIICBA or EIICB component: nagE (LOY40_05455).
N-Acetyl-D-glucosamine => N-Acetyl-alpha-D-glucosamine 1-phosphate. N-Acetyl-D-glucosamine + ATP <=> N-Acetyl-alpha-D-glucosamine 1-phosphate + ADP (R08968, EC 2.7.1.162, 2.7.1.-). Catalysed by N-acetylmuramate 1-kinase: LOY40_26310.
Chitobiose => N-Acetyl-D-glucosamine. Chitobiose + H2O <=> 2 N-Acetyl-D-glucosamine (R00022, EC 3.2.1.52). Catalysed by beta-N-acetylhexosaminidase: nagZ (LOY40_09350).
alpha-D-Glucose 6-phosphate <=> beta-D-Fructose 6-phosphate (R02740, EC 5.3.1.9). Catalysed by glucose-6-phosphate isomerase: pgi (LOY40_24560).
alpha-D-Glucose 6-phosphate <=> D-Fructose 6-phosphate (R13199, EC 5.3.1.9). Catalysed by glucose-6-phosphate isomerase: pgi.
D-Glucose 1-phosphate <=> CDP-glucose. CTP + D-Glucose 1-phosphate <=> Diphosphate + CDP-glucose (R00956, EC 2.7.7.33). Catalysed by glucose-1-phosphate cytidylyltransferase: rfbF (LOY40_21025).
GDP-mannose => GDP-D-mannuronate. GDP-mannose + H2O + 2 NAD+ <=> GDP-D-mannuronate + 2 NADH + 2 H+ (R00880, EC 1.1.1.132). Catalysed by GDP-mannose 6-dehydrogenase: LOY40_05230.
GDP-L-fucose <=> GDP-4-dehydro-6-deoxy-D-mannose. GDP-L-fucose + NADP+ <=> GDP-4-dehydro-6-deoxy-D-mannose + NADPH + H+ (R05692, EC 1.1.1.271). Catalysed by GDP-L-fucose synthase: LOY40_20420.
D-Fructose => D-Fructose 6-phosphate. ATP + D-Fructose <=> ADP + D-Fructose 6-phosphate (R00760, EC 2.7.1.4). Catalysed by fructokinase: LOY40_12990.

Other genes on the map:
pseB (LOY40_20470): UDP-N-acetylglucosamine 4,6-dehydratase (inverting) [K15894; EC 4.2.1.115]
pseB (LOY40_20985): UDP-N-acetylglucosamine 4,6-dehydratase (inverting) [K15894; EC 4.2.1.115]
pseF (LOY40_20460): pseudaminic acid cytidylyltransferase [K15899; EC 2.7.7.81]
pseF (LOY40_20975): pseudaminic acid cytidylyltransferase [K15899; EC 2.7.7.81]
gmd (LOY40_20425): GDP-mannose 4,6-dehydratase [K01711; EC 4.2.1.47]
rfbG (LOY40_21020): CDP-glucose 4,6-dehydratase [K01709; EC 4.2.1.45]
LOY40_27985: CDP-6-deoxy-delta-3,4-glucoseen reductase [K00523; EC 1.17.1.1]

Name of this pathway: Amino sugar and nucleotide sugar metabolism - Pseudomonas alvandae B21-020
KEGG pathway pcas00520
Class: Metabolism > Glycan biosynthesis and metabolism

Modules complete in this genome:
UDP-Glc biosynthesis, Glc => UDP-Glc (M00549)
UDP-GlcNAc biosynthesis, prokaryotes, Fru-6P => UDP-GlcNAc (M00909)
UDP-MurNAc biosynthesis, Fru-6P => UDP-MurNAc (M00995)
UDP-GlcA/GalA biosynthesis, UDP-Glc => UDP-GlcA => UDP-GalA (M00999)
UDP-MurNAc biosynthesis, anhMurNAc => UDP-MurNAc (M00996)
